One subsystem of PS_DRAM_gapfilled_D-Glucose (NJPBioInfoProjects/bf768_final_project_psimiae_database), a genome-scale metabolic model of an organism or community that the file does not name: 8 reactions and 18 genes.
The model file names no subsystems; reactions are grouped by the subsystem or pathway that their identifiers have in BiGG, VMH, KEGG or MetaCyc, so a group may be only a fragment of its pathway.

- (R)-3-Hydroxybutanoyl-CoA <=> H2O + Crotonyl-CoA in the cytosol. (3R)-3-Hydroxybutanoyl-CoA hydro-lyase (EC 4.2.1.55), encoded by GCF_000698265.1_ASM69826v1_genomic.fna_assembly_NZ_CP007637.1_4360_CDS. KEGG R03027; MetaNetX MNXR107898.
- Isocitrate => Succinate + Glyoxalate in the cytosol. isocitrate glyoxylate-lyase (succinate-forming) (EC 4.1.3.1), encoded by GCF_000698265.1_ASM69826v1_genomic.fna_assembly_NZ_CP007637.1_3283_CDS. Rhea 13248; KEGG R00479; MetaNetX MNXR100789.
- NAD + Glycerate <=> NADH + H+ + Tartronate semialdehyde in the cytosol. (R)-Glycerate:NAD+ oxidoreductase (EC 1.1.1.60), encoded by GCF_000698265.1_ASM69826v1_genomic.fna_assembly_NZ_CP007637.1_1736_CDS. Rhea 18848; KEGG R01745; MetaNetX MNXR100682, MNXR141901.
- Hydroxypyruvate <=> Tartronate semialdehyde in the cytosol. hydroxypyruvate aldose-ketose-isomerase (EC 5.3.1.22), encoded by GCF_000698265.1_ASM69826v1_genomic.fna_assembly_NZ_CP007637.1_4844_CDS and GCF_000698265.1_ASM69826v1_genomic.fna_assembly_NZ_CP007637.1_2183_CDS and GCF_000698265.1_ASM69826v1_genomic.fna_assembly_NZ_CP007637.1_1737_CDS. Rhea 11955; KEGG R01394; MetaNetX MNXR100692.
- NADP + Glycerate <=> NADPH + H+ + Tartronate semialdehyde in the cytosol. (R)-Glycerate:NADP+ oxidoreductase (EC 1.1.1.60), encoded by GCF_000698265.1_ASM69826v1_genomic.fna_assembly_NZ_CP007637.1_1736_CDS. Rhea 18844; KEGG R01747; MetaNetX MNXR107151, MNXR141902.
- 2 H2O + O2 => 2 H2O2 in the cytosol. hydrogen-peroxide:hydrogen-peroxide oxidoreductase (EC 1.11.1.6, 1.11.1.21), encoded by GCF_000698265.1_ASM69826v1_genomic.fna_assembly_NZ_CP007637.1_4921_CDS and GCF_000698265.1_ASM69826v1_genomic.fna_assembly_NZ_CP007637.1_4920_CDS and GCF_000698265.1_ASM69826v1_genomic.fna_assembly_NZ_CP007637.1_3381_CDS and GCF_000698265.1_ASM69826v1_genomic.fna_assembly_NZ_CP007637.1_72_CDS and GCF_000698265.1_ASM69826v1_genomic.fna_assembly_NZ_CP007637.1_2044_CDS and GCF_000698265.1_ASM69826v1_genomic.fna_assembly_NZ_CP007637.1_4799_CDS and GCF_000698265.1_ASM69826v1_genomic.fna_assembly_NZ_CP007637.1_5019_CDS. Rhea 20312, 20310; KEGG R00009; MetaNetX MNXR96455.
- H2O + 10-Formyltetrahydrofolate => Formate + H+ + Tetrahydrofolate in the cytosol. 10-Formyltetrahydrofolate amidohydrolase (EC 3.5.1.10), encoded by GCF_000698265.1_ASM69826v1_genomic.fna_assembly_NZ_CP007637.1_4457_CDS and GCF_000698265.1_ASM69826v1_genomic.fna_assembly_NZ_CP007637.1_5170_CDS. Rhea 19834, 19836; KEGG R00944; MetaNetX MNXR139017.
- H2O + 2-Phosphoglycolate => Phosphate + Glycolate in the cytosol. 2-Phosphoglycolate phosphohydrolase (EC 3.1.3.18), encoded by GCF_000698265.1_ASM69826v1_genomic.fna_assembly_NZ_CP007637.1_5081_CDS and GCF_000698265.1_ASM69826v1_genomic.fna_assembly_NZ_CP007637.1_4246_CDS and GCF_000698265.1_ASM69826v1_genomic.fna_assembly_NZ_CP007637.1_46_CDS. Rhea 14372, 14370; KEGG R01334; MetaNetX MNXR102543.

Subsystem: Glyoxylate and dicarboxylate metabolism